D-Glutamine and D-glutamate metabolism in Treponema pallidum (strain Nichols)
Subsystem of Path2Models BMID000000140597, a genome-scale metabolic model of Treponema pallidum (strain Nichols). It holds 5 reactions and 5 genes.
The model assigns no subsystems; reactions are grouped by the KEGG pathway of their KEGG reaction, so a group may be only a fragment of its pathway. Arrows are two-way because the pipeline did not curate directions.

- H(+) + ADP + phosphate + UDP-N-acetylmuramoyl-L-alanyl-D-glutamate(4-) <-> UDP-N-acetylmuramoyl-L-alaninate(3-) + ATP + D-glutamate in the intracellular. UDP-N-acetylmuramoyl-L-alanine:D-glutamate ligase(ADP-forming) (EC 6.3.2.9), encoded by TP0903.
- L-glutamate <-> D-glutamate in the intracellular. glutamate racemase (EC 5.1.1.3), encoded by TP0406.
- H(+) + UDP-N-acetylmuramoyl-L-alaninate(3-) + ADP + phosphate <-> ATP + L-alanine zwitterion + UDP-N-acetyl-alpha-D-muramate in the intracellular. UDP-N-acetylmuramate:L-alanine ligase (ADP-forming) (EC 6.3.2.8), encoded by TP0341.
- H2O + NAD(+) + L-glutamate <-> H(+) + NADH(2-) + NH4(+) + 2-oxoglutarate in the intracellular. L-glutamate:NAD+ oxidoreductase (deaminating) (EC 1.4.1.2, 1.4.1.3, 1.4.1.4), encoded by TP0223 or TP0735.
- H2O + NADP(+) + L-glutamate <-> H(+) + NH4(+) + 2-oxoglutarate + NADPH in the intracellular. L-Glutamate:NADP+ oxidoreductase (deaminating) (EC 1.4.1.13, 1.4.1.2, 1.4.1.3, 1.4.1.4), encoded by TP0223 or TP0735.

Genes: TP0341, TP0903, TP0406, TP0223, TP0735